Phenylalanine metabolism in Escherichia coli P0305260 12
Subsystem of AGORA2 Escherichia coli P0305260 12, a genome-scale metabolic model of Escherichia coli P0305260 12, version 2.01. It holds 26 reactions and 27 genes.

reaction | equation | compartment | EC | gene rule | PMID
3HCINNMH: 3-hydroxycinnamate hydroxylase | 3-hydroxycinnamic acid + H+ + NADH + O2 → 2,3-dihydroxicinnamic acid + H2O + NAD+ | cytosol | 1.14.13.- | ECP030526012_RS01675 | -
3HPPPNH: 3-(3-hydroxy-phenyl)propionate hydroxylase | 3-(3-hydroxy-phenyl)propionate + H+ + NADH + O2 → 3-(2,3-Dihydroxyphenyl)propanoate + H2O + NAD+ | cytosol | 1.14.13.- | ECP030526012_RS01675 | -
CINNDO: Cinnamate dioxygenase | trans-Cinnamate + H+ + NADH + O2 → cis-3-(3-carboxyethenyl)-3,5-cyclohexadiene-1,2-diol + NAD+ | cytosol | 1.14.12.19, 1.14.12.- | ECP030526012_RS13995 or ECP030526012_RS14000 | -
DHCIND: 2,3-dihydroxycinnamate dehydrogenase | cis-3-(3-carboxyethenyl)-3,5-cyclohexadiene-1,2-diol + NAD+ → 2,3-dihydroxicinnamic acid + H+ + NADH | cytosol | 1.3.1.87 | ECP030526012_RS14010 | -
DDPA: 3-deoxy-D-arabino-heptulosonate 7-phosphate synthetase | D-Erythrose 4-phosphate + H2O + Phosphoenolpyruvate → 2-Dehydro-3-deoxy-D-arabino-heptonate 7-phosphate + phosphate | cytosol | 4.1.2.15 | unknown genes and (ECP030526012_RS03720 or ECP030526012_RS14330 or ECP030526012_RS09335) | -
DHQS: 3-dehydroquinate synthase | 2-Dehydro-3-deoxy-D-arabino-heptonate 7-phosphate → 3-Dehydroquinate + phosphate | cytosol | 4.2.3.4 | ECP030526012_RS18265 | -
DHQTi: 3-dehydroquinate dehydratase, irreversible | 3-Dehydroquinate → 3-Dehydroshikimate + H2O | cytosol | 4.2.1.10 | ECP030526012_RS09270 | -
SHK3Dr: shikimate dehydrogenase | 3-Dehydroshikimate + H+ + NADPH ⇌ NADP+ + Shikimate | cytosol | 1.1.1.25 | ECP030526012_RS17715 or ECP030526012_RS09265 | -
SHKK: shikimate kinase | ATP + Shikimate → ADP + H+ + Shikimate 5-phosphate | cytosol | 2.7.1.71 | 1116086.3.3614_1.peg or 1116086.3.378_3.peg | -
PSCVT: 3-phosphoshikimate 1-carboxyvinyltransferase | Phosphoenolpyruvate + Shikimate 5-phosphate ⇌ 5-O-(1-Carboxyvinyl)-3-phosphoshikimate + phosphate | cytosol | 2.5.1.19 | 1116086.3.925_6.peg | -
CHORS: chorismate synthase | 5-O-(1-Carboxyvinyl)-3-phosphoshikimate → chorismate + phosphate | cytosol | 4.2.3.5 | 1116086.3.2546.peg | -
CHORM: chorismate mutase | chorismate → Prephenate | cytosol | 5.4.99.5 | 1116086.3.2814_10_13.peg or 1116086.3.2815_10_23.peg or 1116086.3.452_10.peg | -
LARGNAT: L-arogenate:2-oxoglutarate aminotransferase | L-Arogenate + Oxaloacetate ⇌ L-aspartate + Prephenate | cytosol | 2.6.1.57 | 1116086.3.2230_20.peg or 1116086.3.4295_16.peg or 1116086.3.945_21.peg | -
PPNDH: prephenate dehydratase | H+ + Prephenate → CO2 + H2O + keto-phenylpyruvate | cytosol | 4.2.1.51 | 1116086.3.2814_10_13.peg | -
PHETA1: Phenylalanine Transaminase | 2-Oxoglutarate + L-phenylalanine ⇌ L-glutamate + keto-phenylpyruvate | cytosol | 2.6.1.1, 2.6.1.42, 2.6.1.5, 2.6.1.57, 2.6.1.58, 2.6.1.9 | 1116086.3.2230_20.peg or 1116086.3.4295_16.peg or 1116086.3.945_21.peg | -
PPOR: Phenylpyruvate:Oxygen Oxidoreductase (Hydroxylating, Decarboxylating) | O2 + keto-phenylpyruvate → 2-Hydroxyphenylacetate + CO2 | cytosol | 1.13.11.27 | ECP030526012_RS22620 | -
HKNDDH: 2-hydroxy-6-ketonona-2,4-dienedioic acid hydrolase | H2O + 2-Hydroxy-6-oxonona-2,4-diene-1,9-dioate → H+ + 2-Oxopent-4-enoate + Succinate | cytosol | 3.7.1.- | ECP030526012_RS01685 | -
OP4ENH: 2-oxopent-4-enoate hydratase | H2O + 2-Oxopent-4-enoate → 4-Hydroxy-2-oxopentanoate | cytosol | 4.2.1.80 | ECP030526012_RS01690 | -
HOPNTAL: 4-hydroxy-2-oxopentanoate aldolase | 4-Hydroxy-2-oxopentanoate → Acetaldehyde + Pyruvate | cytosol | 4.1.3.39 | ECP030526012_RS01700 | -
HKNTDH: 2-hydroxy-6-ketononotrienedioate hydrolase | H2O + 2-hydroxy-6-ketononatrienedioate → Fumarate + H+ + 2-Oxopent-4-enoate | cytosol | 3.7.1.14 | ECP030526012_RS01685 | -
MELTOX: Melilotate 3-monooxygenase | H+ + Melilotate + NADH + O2 → 3-(2,3-Dihydroxyphenyl)propanoate + H2O + NAD+ | cytosol | 1.14.13.4 | ECP030526012_RS01675 | -
PACCOAL: Phenylacetate Coenzyme A Ligase | ATP + CoA + phenylacetate → AMP + phenylacetyl-CoA(4-) + Diphosphate | cytosol | 6.2.1.30 | - | -
PHACOAO: predicted multicomponent oxygenase/reductase subunit for phenylacetic acid degradation | H2O + O2 + phenylacetyl-CoA(4-) → cis-dihydrodiol derivative of phenylacetyl-CoA | cytosol | 1.14.13.149 | - | -
KACOAT2: Beta-ketoadipyl-CoA thiolase | CoA + cis-dihydrodiol derivative of phenylacetyl-CoA + H2O → Acetyl-CoA + 3-hydroxyadipyl-CoA | cytosol | 2.3.1.16 | - | -
PPPNDO: Phenylpropanoate Dioxygenase | H+ + NADH + O2 + Phenylpropanoate → cis-3-(3-carboxyethyl)-3,5-cyclohexadiene-1,2-diol + NAD+ | cytosol | 1.14.12.19 | ECP030526012_RS13995 or ECP030526012_RS14000 or (ECP030526012_RS14015 and ECP030526012_RS14005) | -
DHPPD: 2,3-dihydroxyphenylpropionate dehydrogenase | cis-3-(3-carboxyethyl)-3,5-cyclohexadiene-1,2-diol + NAD+ → 3-(2,3-Dihydroxyphenyl)propanoate + H+ + NADH | cytosol | 1.3.1.87 | ECP030526012_RS14010 | -